Organism: Homo sapiens
Category: Metabolite Pathway / Metabolic

Description
A triglyceride (TG, triacylglycerol, TAG, or triacylglyceride) is an ester derived from glycerol and three fatty acids. Triglycerides are the main constituents of body fat in humans and other animals, as well as vegetable fat. They are also present in the blood to enable the bidirectional transference of adipose fat and blood glucose from the liver, and are a major component of human skin oils. (Wikipedia) De novo biosynthesis of triglycerides is also known as the phosphatidic acid pathway, and it is mainly associated with the liver and adipose tissue. All membrane-localized enzymes are coloured dark green in the image. First, dihydroxyacetone phosphate (or glycerone phosphate) from glycolysis is used by the cytosolic enzyme glycerol-3-phosphate dehydrogenase [NAD(+)] to synthesize sn-glycerol 3-phosphate. Second, the mitochondrial outer membrane enzyme glycerol-3-phosphate acyltransferase esterifies an acyl-group to the sn-1 position of sn-glycerol 3-phosphate to form 1-acyl-sn-glycerol 3-phosphate (lysophosphatidic acid or LPA). The next three steps are localized to the endoplasmic reticulum membrane. The enzyme 1-acyl-sn-glycerol-3-phosphate acyltransferase converts LPA into phosphatidic acid (1,2-diacyl-sn-glycerol 3-phosphate) by esterifying an acyl-group to the sn-2 position of the glycerol backbone. Next, magnesium-dependent phosphatidate phosphatase catalyzes the conversion of phosphatidic acid into diacylglycerol. Last, the enzyme diacylglycerol O-acyltransferase synthesizes triacylglycerol from diacylglycerol and a fatty acyl-CoA.

Reactions
1. NADH + Dihydroxyacetone phosphate + Hydrogen Ion => NAD + Glycerol 3-phosphate; catalyst: Glycerol-3-phosphate dehydrogenase [NAD(+)], cytoplasmic (GPD1)
2. Oleoyl-CoA + Glycerol 3-phosphate => Coenzyme A + LPA(18:1(9Z)/0:0); catalyst: Glycerol-3-phosphate acyltransferase 1, mitochondrial (GPAM)
3. Tetracosanoyl-CoA + LPA(18:1(9Z)/0:0) => Coenzyme A + PA(18:1(9Z)/24:0); catalyst: 1-acyl-sn-glycerol-3-phosphate acyltransferase alpha (AGPAT1)
4. PA(18:1(9Z)/24:0) + Water => DG(18:1(9Z)/24:0/0:0) + Phosphate; catalyst: Phosphatidate phosphatase LPIN1 (LPIN1)
5. DG(18:1(9Z)/24:0/0:0) + Oleoyl-CoA => Coenzyme A + TG(18:1(9Z)/24:0/18:1(9Z)); catalyst: Diacylglycerol O-acyltransferase 1 (DGAT1)

Linked pathways
Glycolysis via Dihydroxyacetone phosphate

Proteins
Glycerol-3-phosphate acyltransferase 1, mitochondrial (GPAM, Q9HCL2); Glycerol-3-phosphate dehydrogenase [NAD(+)], cytoplasmic (GPD1, P21695); 1-acyl-sn-glycerol-3-phosphate acyltransferase alpha (AGPAT1, Q99943); Diacylglycerol O-acyltransferase 1 (DGAT1, O75907); Phosphatidate phosphatase LPIN1 (LPIN1, Q14693)

Metabolites
Coenzyme A; DG(18:1(9Z)/24:0/0:0); Dihydroxyacetone phosphate; Glycerol 3-phosphate; Hydrogen Ion; LPA(18:1(9Z)/0:0); NAD; NADH; Oleoyl-CoA; PA(18:1(9Z)/24:0); Phosphate; TG(18:1(9Z)/24:0/18:1(9Z)); Tetracosanoyl-CoA; Water

References
PMID 18238778, PMID 21873652, PMID 16214399, PMID 8944226, PMID 24549054, PMID 7772607, PMID 14702039, PMID 17974005

Pathway: De Novo Triacylglycerol Biosynthesis TG(18:1(9Z)/24:0/18:1(9Z)) (SMP0022229, PW023104)